Ubiquinone and other terpenoid-quinone biosynthesis in Streptococcus ratti
Subsystem of 1341.5 (emmamglass/ProbioticsAndWomensHealth), a genome-scale metabolic model of Streptococcus ratti. It holds 8 reactions and 11 genes.
The model file names no subsystems; reactions are grouped by the subsystem or pathway that their identifiers have in BiGG, VMH, KEGG or MetaCyc, so a group may be only a fragment of its pathway.
Gene identifiers with a prefix, such as lgl:AO203_08005, appear to be sequence matches in KEGG and can belong to other species.

1. Nadh:Menaquinone Oxidoreductase, EC 1.6.5.2
   mql7 + NADH + H+ <-> Menaquinol + NAD  (cytosol)
   Genes: lgl:AO203_08005 or srat:FY406_06685 or srat:FY406_09895 or srat:FY406_07670

2. Tyrosine Transaminase, EC 2.6.1.1, 2.6.1.5, 2.6.1.57
   L-Tyrosine + 2-Oxoglutarate <-> L-Glutamate + p-hydroxyphenylpyruvate  (cytosol)
   Genes: thq:T2812B_07765 or srat:FY406_07305 or mdv:C5Q96_00430

3. R07501, EC 2.1.1.-, 2.1.1.295
   2-Methyl-6-phytylquinol + S-Adenosyl-L-methionine -> 2,3-Dimethyl-5-phytylquinol + S-Adenosyl-homocysteine + H+  (cytosol)
   Genes: ral:Rumal_0207 or laci:CW733_04680

4. R05614, EC 2.1.1.64
   2-Octaprenyl-3-methyl-5-hydroxy-6-methoxy-1,4-benzoquinone + S-Adenosyl-L-methionine <-> Ubiquinone-8 + S-Adenosyl-homocysteine + 3 H+  (cytosol)
   Genes: nwe:SAMEA3174300_1872

5. S-Adenosyl-L-Methionine:3-(All-Trans-Octaprenyl)Benzene-1,2-Diol 2-O-Methyltransferase, EC 2.1.1.222
   2-Octaprenyl-6-hydroxyphenol + S-Adenosyl-L-methionine <-> 2-Octaprenyl-6-methoxyphenol + S-Adenosyl-homocysteine + H+  (cytosol)
   Genes: nwe:SAMEA3174300_1872

6. S-Adenosyl-L-Methionine:3-Polyprenylcatechol 1-O-Methyltransferase;, EC 2.1.1.-, 2.1.1.222
   3-Polyprenylcatechol + S-Adenosyl-L-methionine <-> 2-Polyprenyl-6-methoxyphenol + S-Adenosyl-homocysteine + H+  (cytosol)
   Genes: nwe:SAMEA3174300_1872

7. R08781, EC 2.1.1.114, 2.1.1.64
   2-Polyprenyl-3-methyl-5-hydroxy-6-methoxy-1,4-benzoquinone + S-Adenosyl-L-methionine <-> S-Adenosyl-homocysteine + Q  (cytosol)
   Genes: nwe:SAMEA3174300_1872

8. 4-Hydroxybenzoyl-CoA hydrolase, EC 3.1.2.23
   4-Hydroxybenzoyl-CoA + H2O -> 4-Hydroxybenzoate + CoA + H+  (cytosol)
   Genes: emo:DM558_14475